One subsystem of Path2Models BMID000000141605, a genome-scale metabolic model of Fervidobacterium nodosum (strain ATCC 35602 / DSM 5306 / Rt17-B1): 3 reactions and 11 genes.
The model assigns no subsystems; reactions are grouped by the KEGG pathway of their KEGG reaction, so a group may be only a fragment of its pathway. Arrows are two-way because the pipeline did not curate directions.

1. L-glutamate:NAD+ oxidoreductase (deaminating), EC 1.4.1.2, 1.4.1.3, 1.4.1.4
   H2O + NAD(+) + L-glutamate <=> H(+) + NADH(2-) + NH4(+) + 2-oxoglutarate  (intracellular)
   Genes: Fnod_1064 or Fnod_0063 or Fnod_0283 or Fnod_0973 or Fnod_1182 or Fnod_1607 or Fnod_1736
   KEGG R00243

2. acetyl-CoA:phosphate acetyltransferase, EC 2.3.1.8
   CoA + acetyl phosphate(2-) <=> acetyl-CoA(4-) + phosphate  (intracellular)
   Genes: Fnod_1199 or MetaCyc_GC5M_1250_MONOMER
   KEGG R00230

3. ATP:acetate phosphotransferase, EC 2.7.2.1, 2.7.2.15
   acetyl phosphate(2-) + ADP <=> acetate + ATP  (intracellular)
   Genes: Fnod_0760 or MetaCyc_GC5M_780_MONOMER
   KEGG R00315

Subsystem: Taurine and hypotaurine metabolism